One subsystem of v4.1.2 (Halion1/dFBA-Y.lipo), a genome-scale metabolic model of Yarrowia lipolytica: 3 reactions and 3 genes.

reaction | equation | compartment | EC | gene rule | PMID
aspartate kinase | ATP + L-aspartate => 4-phospho-L-aspartate + ADP | cytoplasm | 2.7.2.4 | YALI0D11704g | 9315655
aspartate-semialdehyde dehydrogenase | 4-phospho-L-aspartate + H+ + NADPH => L-aspartate 4-semialdehyde + NADP(+) + phosphate | cytoplasm | 1.2.1.11 | YALI0D13596g | 2570346
sulfate adenylyltransferase | ATP + H+ + sulphate => 5'-adenylyl sulfate + diphosphate | cytoplasm | 2.7.7.4 | YALI0B08184g | 197388

Subsystem: Monobactam biosynthesis